Anaplerotic Reactions in an organism or community that the file does not name
Subsystem of bg11-EX_photon_e:127.48-EX_fe2_e:6.61eminus05-EX_fe3_e:6.02eminus05-wt_24h_30Context_Model (extrevaro/e-merlin), a genome-scale metabolic model of an organism or community that the file does not name. It holds 3 reactions and 3 genes.
The model file names no subsystems; reactions are grouped by the subsystem or pathway that their identifiers have in BiGG, VMH, KEGG or MetaCyc, so a group may be only a fragment of its pathway.

1. Malic enzyme (NADP) (ME2), EC 1.1.1.40
   NADP+ + L-Malate => NADPH + CO2 + Pyruvate  (cytosol)
   Genes: SGL_RS02305

2. Inorganic diphosphatase (PPA), EC 3.6.1.1
   H2O + Diphosphate => H+ + 2 Phosphate  (cytosol)
   Genes: SGL_RS11485

3. Phosphoenolpyruvate carboxylase (PPC), EC 4.1.1.31
   H2O + CO2 + Phosphoenolpyruvate => H+ + Phosphate + Oxaloacetate  (cytosol)
   Genes: SGL_RS11290